Cardiolipin Biosynthesis CL(a-13:0/18:0/i-18:0/24:0) (SMP0320030)

Organism: Mus musculus
Category: Metabolite Pathway / Metabolic

Description:
Cardiolipin (CL) is an important component of the inner mitochondrial membrane where it constitutes about 20% of the total lipid composition. It is essential for the optimal function of numerous enzymes that are involved in mitochondrial energy metabolism (Wikipedia). Cardiolipin biosynthesis occurs mainly in the mitochondria, but there also exists an alternative synthesis route for CDP-diacylglycerol that takes place in the endoplasmic reticulum. This second route may supplement this pathway. All membrane-localized enzymes are coloured dark green in the image. First, dihydroxyacetone phosphate (or glycerone phosphate) from glycolysis is used by the cytosolic enzyme glycerol-3-phosphate dehydrogenase [NAD(+)] to synthesize sn-glycerol 3-phosphate. Second, the mitochondrial outer membrane enzyme glycerol-3-phosphate acyltransferase esterifies an acyl-group to the sn-1 position of sn-glycerol 3-phosphate to form 1-acyl-sn-glycerol 3-phosphate (lysophosphatidic acid or LPA). Third, the enzyme 1-acyl-sn-glycerol-3-phosphate acyltransferase converts LPA into phosphatidic acid (PA or 1,2-diacyl-sn-glycerol 3-phosphate) by esterifying an acyl-group to the sn-2 position of the glycerol backbone. PA is then transferred to the inner mitochondrial membrane to continue cardiolipin synthesis. Fourth, magnesium-dependent phosphatidate cytidylyltransferase catalyzes the conversion of PA into CDP-diacylglycerol. Fifth, CDP-diacylglycerol--glycerol-3-phosphate 3-phosphatidyltransferase synthesizes phosphatidylglycerophosphate (PGP). Sixth, phosphatidylglycerophosphatase and protein-tyrosine phosphatase dephosphorylates PGP to form phosphatidylglycerol (PG). Last, cardiolipin synthase catalyzes the synthesis of cardiolipin by transferring a phosphatidyl group from a second CDP-diacylglycerol to PG. It requires a divalent metal cation cofactor.

Proteins:
Glycerol-3-phosphate dehydrogenase [NAD(+)], cytoplasmic (Gpd1, P13707); Glycerol-3-phosphate dehydrogenase [NAD(+)], cytoplasmic (Gpd1, Q5DTS5); 1-Acyl-sn-glycerol-3-phosphate acyltransferase epsilon (Agpat5, Q9D1E8); 1-acyl-sn-glycerol-3-phosphate acyltransferase epsilon (Agpat5, Q8CGN6); Phosphatidate cytidylyltransferase 2 (Cds2, Q99L43); Phosphatidate cytidylyltransferase 2 (Cds2, Q6NSU1); CDP-diacylglycerol--glycerol-3-phosphate 3-phosphatidyltransferase, mitochondrial (Pgs1, Q8BHF7); CDP-diacylglycerol--glycerol-3-phosphate 3-phosphatidyltransferase, mitochondrial (Pgs1, Q8R4R7); Phosphatidylglycerophosphatase and protein-tyrosine phosphatase 1 (Ptpmt1, Q66GT5); Phosphatidylglycerophosphatase and protein-tyrosine phosphatase 1 (Ptpmt1, Q9D622); Glycerol-3-phosphate acyltransferase; Cardiolipin synthase

Genes in the diagram:
Gpam, Crls1

Metabolites:
Anteisotridecanoyl-CoA; Coenzyme A; Cytidine monophosphate; Cytidine triphosphate; Dihydroxyacetone phosphate; Glycerol 3-phosphate; Hydrogen Ion; LysoPA(a-13:0/0:0); NAD; NADH; PG(16:0/16:0); Phosphate; Pyrophosphate; Stearoyl-CoA; Water

Reactions among these elements:
1. Dihydroxyacetone phosphate + NADH => Glycerol 3-phosphate + NAD; catalyst: Glycerol-3-phosphate dehydrogenase [NAD(+)], cytoplasmic (Gpd1)
2. Anteisotridecanoyl-CoA + Glycerol 3-phosphate => Coenzyme A + LysoPA(a-13:0/0:0); catalyst: Glycerol-3-phosphate acyltransferase

References:
PMID 3027100, PMID 3755721, PMID 3015943, PMID 1721057, PMID 16682971, PMID 16141072